A KEGG organism pathway
Organism: Citrobacter freundii CFNIH1 (Prokaryotes > Bacteria > Enterobacteria > Citrobacter) (part 4 of 10)
Genes are placed on KEGG's reference pathway by orthology. The organism may not use every step.

Reaction sequence 30:
(4) 5-Aminopentanoate <=> 5-Oxopentanoate. 5-Aminopentanoate + 2-Oxoglutarate <=> 5-Oxopentanoate + L-Glutamate (R02274, EC 2.6.1.48). Catalysed by 4-aminobutyrate aminotransferase / (S)-3-amino-2-methylpropionate transaminase / 5-aminovalerate transaminase: CFNIH1_00310.
(5) 5-Oxopentanoate <=> Glutarate. 5-Oxopentanoate + NAD+ + H2O <=> Glutarate + NADH + H+ (R02401, EC 1.2.1.20). Catalysed by succinate-semialdehyde dehydrogenase / glutarate-semialdehyde dehydrogenase: gabD (CFNIH1_00305), CFNIH1_25950.
(6) Glutarate + 2-Oxoglutarate <=> (S)-2-Hydroxyglutarate + Succinate. Glutarate + 2-Oxoglutarate + Oxygen <=> (S)-2-Hydroxyglutarate + Succinate + CO2 (R12216, EC 1.14.11.64). Catalysed by glutarate dioxygenase: CFNIH1_00295.
(7) (S)-2-Hydroxyglutarate <=> 2-Oxoglutarate. (S)-2-Hydroxyglutarate + Quinone <=> 2-Oxoglutarate + Hydroquinone (R12217, EC 1.1.5.13). Catalysed by (S)-2-hydroxyglutarate dehydrogenase: CFNIH1_00300.

Reaction sequence 31:
(1) D-Fructose 6-phosphate <=> D-Glucosamine 6-phosphate. L-Glutamine + D-Fructose 6-phosphate <=> L-Glutamate + D-Glucosamine 6-phosphate (R00768, EC 2.6.1.16). Catalysed by glutamine---fructose-6-phosphate transaminase (isomerizing): CFNIH1_06690.
(2) D-Glucosamine 6-phosphate <=> alpha-D-Glucosamine 1-phosphate. alpha-D-Glucosamine 1-phosphate <=> D-Glucosamine 6-phosphate (R02060, EC 5.4.2.10). Catalysed by phosphoglucosamine mutase: glmM (CFNIH1_03125).
(3) alpha-D-Glucosamine 1-phosphate <=> N-Acetyl-alpha-D-glucosamine 1-phosphate. Acetyl-CoA + alpha-D-Glucosamine 1-phosphate <=> CoA + N-Acetyl-alpha-D-glucosamine 1-phosphate (R05332, EC 2.3.1.157). Catalysed by bifunctional UDP-N-acetylglucosamine pyrophosphorylase / glucosamine-1-phosphate N-acetyltransferase: glmU (CFNIH1_06695).
(4) N-Acetyl-alpha-D-glucosamine 1-phosphate <=> UDP-N-acetyl-alpha-D-glucosamine. UTP + N-Acetyl-alpha-D-glucosamine 1-phosphate <=> Diphosphate + UDP-N-acetyl-alpha-D-glucosamine (R00416, EC 2.7.7.23). Catalysed by bifunctional UDP-N-acetylglucosamine pyrophosphorylase / glucosamine-1-phosphate N-acetyltransferase: glmU.
(5) UDP-N-acetyl-alpha-D-glucosamine <=> UDP-N-acetyl-3-(1-carboxyvinyl)-D-glucosamine. Phosphoenolpyruvate + UDP-N-acetyl-alpha-D-glucosamine <=> UDP-N-acetyl-3-(1-carboxyvinyl)-D-glucosamine + Orthophosphate (R00660, EC 2.5.1.7). Catalysed by UDP-N-acetylglucosamine 1-carboxyvinyltransferase: CFNIH1_03195.
(6) UDP-N-acetyl-3-(1-carboxyvinyl)-D-glucosamine <=> UDP-N-acetylmuramate. UDP-N-acetylmuramate + NAD+ <=> UDP-N-acetyl-3-(1-carboxyvinyl)-D-glucosamine + NADH + H+ (R03191, EC 1.3.1.98). Catalysed by UDP-N-acetylmuramate dehydrogenase: murB (CFNIH1_07460). Alternatively: UDP-N-acetylmuramate + NADP+ <=> UDP-N-acetyl-3-(1-carboxyvinyl)-D-glucosamine + NADPH + H+ (R03192, EC 1.3.1.98). Catalysed by UDP-N-acetylmuramate dehydrogenase: murB.

Reaction sequence 32:
(1) Chorismate <=> Anthranilate. Chorismate + Ammonia <=> Anthranilate + Pyruvate + H2O (R00985, EC 4.1.3.27). Catalysed by anthranilate synthase component I: CFNIH1_18915; anthranilate synthase/phosphoribosyltransferase: CFNIH1_18920. Alternatively: Chorismate + L-Glutamine <=> Anthranilate + Pyruvate + L-Glutamate (R00986, EC 4.1.3.27). Catalysed by anthranilate synthase component I: CFNIH1_18915; anthranilate synthase/phosphoribosyltransferase: CFNIH1_18920.
(2) Anthranilate <=> N-(5-Phospho-D-ribosyl)anthranilate. N-(5-Phospho-D-ribosyl)anthranilate + Diphosphate <=> Anthranilate + 5-Phospho-alpha-D-ribose 1-diphosphate (R01073, EC 2.4.2.18). Catalysed by anthranilate synthase/phosphoribosyltransferase: CFNIH1_18920.
(3) N-(5-Phospho-D-ribosyl)anthranilate <=> 1-(2-Carboxyphenylamino)-1-deoxy-D-ribulose 5-phosphate (R03509, EC 5.3.1.24). Catalysed by indole-3-glycerol phosphate synthase / phosphoribosylanthranilate isomerase: CFNIH1_18925.
(4) 1-(2-Carboxyphenylamino)-1-deoxy-D-ribulose 5-phosphate <=> Indoleglycerol phosphate. 1-(2-Carboxyphenylamino)-1-deoxy-D-ribulose 5-phosphate <=> Indoleglycerol phosphate + CO2 + H2O (R03508, EC 4.1.1.48). Catalysed by indole-3-glycerol phosphate synthase / phosphoribosylanthranilate isomerase: CFNIH1_18925.
(5) Indoleglycerol phosphate <=> L-Tryptophan. L-Serine + Indoleglycerol phosphate <=> L-Tryptophan + D-Glyceraldehyde 3-phosphate + H2O (R02722, EC 4.2.1.20). Catalysed by tryptophan synthase alpha chain: CFNIH1_18935; tryptophan synthase beta chain: CFNIH1_18930.

Reaction sequence 33:
(1) L-Glutamine <=> Carbamoyl phosphate. 2 ATP + L-Glutamine + HCO3- + H2O <=> 2 ADP + Orthophosphate + L-Glutamate + Carbamoyl phosphate (R00575, EC 6.3.5.5). Catalysed by carbamoyl-phosphate synthase large subunit: carB (CFNIH1_09875), CFNIH1_10935; carbamoyl-phosphate synthase small subunit: CFNIH1_09870.
(2) Carbamoyl phosphate <=> N-Carbamoyl-L-aspartate. Carbamoyl phosphate + L-Aspartate <=> Orthophosphate + N-Carbamoyl-L-aspartate (R01397, EC 2.1.3.2). Catalysed by aspartate carbamoyltransferase catalytic subunit: CFNIH1_09000; aspartate carbamoyltransferase regulatory subunit: CFNIH1_08995.
(3) N-Carbamoyl-L-aspartate <=> (S)-Dihydroorotate. (S)-Dihydroorotate + H2O <=> N-Carbamoyl-L-aspartate (R01993, EC 3.5.2.3). Catalysed by dihydroorotase: CFNIH1_08835, CFNIH1_15315.
(4) (S)-Dihydroorotate <=> Orotate. (S)-Dihydroorotate + Quinone <=> Orotate + Hydroquinone (R01868, EC 1.3.5.2). Catalysed by dihydroorotate dehydrogenase: CFNIH1_14760.
(5) Orotate + 5-Phospho-alpha-D-ribose 1-diphosphate <=> Orotidine 5'-phosphate. Orotidine 5'-phosphate + Diphosphate <=> Orotate + 5-Phospho-alpha-D-ribose 1-diphosphate (R01870, EC 2.4.2.10). Catalysed by orotate phosphoribosyltransferase: pyrE (CFNIH1_05815).
(6) Orotidine 5'-phosphate <=> UMP. Orotidine 5'-phosphate <=> UMP + CO2 (R00965, EC 4.1.1.23). Catalysed by orotidine-5'-phosphate decarboxylase: CFNIH1_18830.

Reaction sequence 34:
(1) Acetyl-CoA + Oxaloacetate <=> Citrate. Reaction R00351 (gltA, CFNIH1_11730), as in step 1 of reaction sequence 4.
(2) Citrate <=> cis-Aconitate. Reaction R01325 (CFNIH1_18855, CFNIH1_01315), as in step 2 of reaction sequence 4.
(3) cis-Aconitate <=> Isocitrate. Reaction R01900 (CFNIH1_18855, CFNIH1_01315), as in step 2 of reaction sequence 4.
(4) Isocitrate <=> Glyoxylate. Isocitrate <=> Succinate + Glyoxylate (R00479, EC 4.1.3.1). Catalysed by isocitrate/methylisocitrate lyase: CFNIH1_07670.
(5) Acetyl-CoA + Glyoxylate <=> (S)-Malate. (S)-Malate + CoA <=> Acetyl-CoA + H2O + Glyoxylate (R00472, EC 2.3.3.9). Catalysed by malate synthase: CFNIH1_07665.
(6) (S)-Malate <=> Oxaloacetate. Reaction R00342 (CFNIH1_03395), as in step 10 of reaction sequence 4.

Reaction sequence 35:
(1) UDP-glucose <=> UDP-glucuronate. UDP-glucose + H2O + 2 NAD+ <=> UDP-glucuronate + 2 NADH + 2 H+ (R00286, EC 1.1.1.22). Catalysed by UDPglucose 6-dehydrogenase: CFNIH1_21400.
(2) UDP-glucuronate <=> UDP-L-Ara4O. UDP-glucuronate + NAD+ <=> UDP-L-Ara4O + CO2 + NADH + H+ (R07658, EC 1.1.1.305). Catalysed by UDP-4-amino-4-deoxy-L-arabinose formyltransferase / UDP-glucuronic acid dehydrogenase (UDP-4-keto-hexauronic acid decarboxylating): CFNIH1_22840.
(3) UDP-L-Ara4O <=> UDP-L-Ara4N. UDP-L-Ara4O + L-Glutamate <=> UDP-L-Ara4N + 2-Oxoglutarate (R07659, EC 2.6.1.87). Catalysed by UDP-4-amino-4-deoxy-L-arabinose-oxoglutarate aminotransferase: CFNIH1_22830.
(4) UDP-L-Ara4N <=> UDP-L-Ara4FN. 10-Formyltetrahydrofolate + UDP-L-Ara4N <=> Tetrahydrofolate + UDP-L-Ara4FN (R07660, EC 2.1.2.13). Catalysed by UDP-4-amino-4-deoxy-L-arabinose formyltransferase / UDP-glucuronic acid dehydrogenase (UDP-4-keto-hexauronic acid decarboxylating): CFNIH1_22840.
(5) UDP-L-Ara4FN <=> Undecaprenyl phosphate alpha-L-Ara4FN. UDP-L-Ara4FN + di-trans,poly-cis-Undecaprenyl phosphate <=> Undecaprenyl phosphate alpha-L-Ara4FN + UDP (R07661, EC 2.4.2.53). Catalysed by undecaprenyl-phosphate 4-deoxy-4-formamido-L-arabinose transferase: CFNIH1_22835.
(6) Undecaprenyl phosphate alpha-L-Ara4FN <=> Undecaprenyl phosphate alpha-L-Ara4N. Undecaprenyl phosphate alpha-L-Ara4FN + H2O <=> Undecaprenyl phosphate alpha-L-Ara4N + Formate (R07662, EC 3.5.1.-). Catalysed by undecaprenyl phosphate-alpha-L-ara4FN deformylase: CFNIH1_22845.

Reaction sequence 36:
(1) UDP <=> dUDP. Reaction R02018 (CFNIH1_00385, CFNIH1_22760, CFNIH1_00390, CFNIH1_22765), as in step 7 of reaction sequence 21.
(2) dUDP <=> dUTP. Reaction R02331 (CFNIH1_23965), as in step 8 of reaction sequence 21.
(3) dUTP <=> dUMP. dUTP + H2O <=> dUMP + Diphosphate (R02100, EC 3.6.1.23). Catalysed by dUTP diphosphatase: CFNIH1_05805.
(4) dUMP <=> dTMP. dUMP + 5,10-Methylenetetrahydrofolate <=> Dihydrofolate + dTMP (R02101, EC 2.1.1.45). Catalysed by thymidylate synthase: CFNIH1_01095.
(5) dTMP <=> dTDP. ATP + dTMP <=> ADP + dTDP (R02094, EC 2.7.4.9). Catalysed by dTMP kinase: CFNIH1_15495.
(6) dTDP <=> dTTP. ATP + dTDP <=> ADP + dTTP (R02093, EC 2.7.4.6). Catalysed by nucleoside-diphosphate kinase: CFNIH1_23965.

Reaction sequence 37:
(1) L-Glutamate <=> N-Acetyl-L-glutamate. Acetyl-CoA + L-Glutamate <=> CoA + N-Acetyl-L-glutamate (R00259, EC 2.3.1.1). Catalysed by amino-acid N-acetyltransferase: CFNIH1_01050.
(2) N-Acetyl-L-glutamate <=> N-Acetyl-L-glutamate 5-phosphate. ATP + N-Acetyl-L-glutamate <=> ADP + N-Acetyl-L-glutamate 5-phosphate (R02649, EC 2.7.2.8). Catalysed by acetylglutamate kinase: CFNIH1_07390.
(3) N-Acetyl-L-glutamate 5-phosphate <=> N-Acetyl-L-glutamate 5-semialdehyde. N-Acetyl-L-glutamate 5-semialdehyde + Orthophosphate + NADP+ <=> N-Acetyl-L-glutamate 5-phosphate + NADPH + H+ (R03443, EC 1.2.1.38). Catalysed by N-acetyl-gamma-glutamyl-phosphate reductase: CFNIH1_07385.
(4) N-Acetyl-L-glutamate 5-semialdehyde <=> N-Acetylornithine. N-Acetylornithine + 2-Oxoglutarate <=> N-Acetyl-L-glutamate 5-semialdehyde + L-Glutamate (R02283, EC 2.6.1.11). Catalysed by acetylornithine/N-succinyldiaminopimelate aminotransferase: argD.
(5) N-Acetylornithine <=> L-Ornithine. N-Acetylornithine + H2O <=> Acetate + L-Ornithine (R00669, EC 3.5.1.16). Catalysed by acetylornithine deacetylase: CFNIH1_07380.

Reaction sequence 38:
(1) IMP <=> Xanthosine 5'-phosphate. IMP + NAD+ + H2O <=> Xanthosine 5'-phosphate + NADH + H+ (R01130, EC 1.1.1.205). Catalysed by IMP dehydrogenase: CFNIH1_23905.
(2) Xanthosine 5'-phosphate <=> GMP. ATP + Xanthosine 5'-phosphate + Ammonia <=> AMP + Diphosphate + GMP (R01230, EC 6.3.5.2). Catalysed by GMP synthase (glutamine-hydrolysing): CFNIH1_23540, guaA (CFNIH1_23900). Alternatively: ATP + Xanthosine 5'-phosphate + L-Glutamine + H2O <=> AMP + Diphosphate + GMP + L-Glutamate (R01231, EC 6.3.5.2). Catalysed by GMP synthase (glutamine-hydrolysing): CFNIH1_23540, guaA.
(3) GMP <=> GDP. ATP + GMP <=> ADP + GDP (R00332, EC 2.7.4.8). Catalysed by guanylate kinase: gmk (CFNIH1_05895).
(4) GDP <=> GTP. ATP + GDP <=> ADP + GTP (R00330, EC 2.7.4.6). Catalysed by nucleoside-diphosphate kinase: CFNIH1_23965.

Reaction sequence 39:
(1) UMP <=> UDP. ATP + UMP <=> ADP + UDP (R00158, EC 2.7.4.22). Catalysed by uridylate kinase: CFNIH1_10535.
(2) UDP <=> UTP. ATP + UDP <=> ADP + UTP (R00156, EC 2.7.4.6). Catalysed by nucleoside-diphosphate kinase: CFNIH1_23965.
(3) UTP <=> CTP. ATP + UTP + Ammonia <=> ADP + Orthophosphate + CTP (R00571, EC 6.3.4.2). Catalysed by CTP synthase: pyrG (CFNIH1_00840). Alternatively: ATP + UTP + L-Glutamine + H2O <=> ADP + Orthophosphate + CTP + L-Glutamate (R00573, EC 6.3.4.2). Catalysed by CTP synthase: pyrG.
(4) CTP <=> CDP. ATP + CDP <=> ADP + CTP (R00570, EC 2.7.4.6). Catalysed by nucleoside-diphosphate kinase: CFNIH1_23965.

Reaction sequence 40:
(1) Putrescine <=> gamma-L-Glutamylputrescine. ATP + L-Glutamate + Putrescine <=> ADP + Orthophosphate + gamma-L-Glutamylputrescine (R07414, EC 6.3.1.11). Catalysed by gamma-glutamylputrescine synthase: CFNIH1_11625.
(2) gamma-L-Glutamylputrescine <=> gamma-Glutamyl-gamma-aminobutyraldehyde. gamma-L-Glutamylputrescine + H2O + Oxygen <=> gamma-Glutamyl-gamma-aminobutyraldehyde + Ammonia + Hydrogen peroxide (R07415, EC 1.4.3.-). Catalysed by gamma-glutamylputrescine oxidase: CFNIH1_11605.
(3) gamma-Glutamyl-gamma-aminobutyraldehyde <=> 4-(L-gamma-Glutamylamino)butanoate. gamma-Glutamyl-gamma-aminobutyraldehyde + NAD+ + H2O <=> 4-(L-gamma-Glutamylamino)butanoate + NADH + H+ (R07417, EC 1.2.1.99). Catalysed by 4-(gamma-glutamylamino)butanal dehydrogenase: CFNIH1_11610. Alternatively: gamma-Glutamyl-gamma-aminobutyraldehyde + NADP+ + H2O <=> 4-(L-gamma-Glutamylamino)butanoate + NADPH + H+ (R07418, EC 1.2.1.99). Catalysed by 4-(gamma-glutamylamino)butanal dehydrogenase: CFNIH1_11610.
(4) 4-(L-gamma-Glutamylamino)butanoate <=> 4-Aminobutanoate. 4-(L-gamma-Glutamylamino)butanoate + H2O <=> 4-Aminobutanoate + L-Glutamate (R07419, EC 3.5.1.94). Catalysed by gamma-glutamyl-gamma-aminobutyrate hydrolase: CFNIH1_11620.

Reaction sequence 41:
(1) D-Glucuronate <=> D-Fructuronate (R01482, EC 5.3.1.12). Catalysed by glucuronate isomerase: CFNIH1_02725.
(2) D-Fructuronate <=> D-Mannonate. D-Mannonate + NAD+ <=> D-Fructuronate + NADH + H+ (R02454, EC 1.1.1.57). Catalysed by fructuronate reductase: CFNIH1_05090, CFNIH1_09300, CFNIH1_17610.
(3) D-Mannonate <=> 2-Dehydro-3-deoxy-D-gluconate. D-Mannonate <=> 2-Dehydro-3-deoxy-D-gluconate + H2O (R05606, EC 4.2.1.8). Catalysed by mannonate dehydratase: CFNIH1_05085, CFNIH1_09295, CFNIH1_22180; mannonate dehydratase: CFNIH1_17595.
(4) 2-Dehydro-3-deoxy-D-gluconate <=> 2-Dehydro-3-deoxy-6-phospho-D-gluconate. ATP + 2-Dehydro-3-deoxy-D-gluconate <=> ADP + 2-Dehydro-3-deoxy-6-phospho-D-gluconate (R01541, EC 2.7.1.45). Catalysed by 2-dehydro-3-deoxygluconokinase: CFNIH1_05255, CFNIH1_05385.
(5) 2-Dehydro-3-deoxy-6-phospho-D-gluconate <=> Pyruvate + D-Glyceraldehyde 3-phosphate. 2-Dehydro-3-deoxy-6-phospho-D-gluconate <=> D-Glyceraldehyde 3-phosphate + Pyruvate (R05605, EC 4.1.2.14). Catalysed by 2-dehydro-3-deoxyphosphogluconate aldolase / (4S)-4-hydroxy-2-oxoglutarate aldolase: CFNIH1_20405; 2-dehydro-3-deoxy-phosphogluconate aldolase: CFNIH1_06335.

Reaction sequence 42:
(1) Sedoheptulose 7-phosphate <=> D-glycero-beta-D-manno-Heptose 7-phosphate (R05645, EC 5.3.1.28). Catalysed by D-sedoheptulose 7-phosphate isomerase: gmhA (CFNIH1_10835).
(2) D-glycero-beta-D-manno-Heptose 7-phosphate <=> D-glycero-beta-D-manno-Heptose 1,7-bisphosphate. ATP + D-glycero-beta-D-manno-Heptose 7-phosphate <=> ADP + D-glycero-beta-D-manno-Heptose 1,7-bisphosphate (R05646, EC 2.7.1.167). Catalysed by D-beta-D-heptose 7-phosphate kinase / D-beta-D-heptose 1-phosphate adenosyltransferase: CFNIH1_02460.
(3) D-glycero-beta-D-manno-Heptose 1,7-bisphosphate <=> D-glycero-beta-D-manno-Heptose 1-phosphate. D-glycero-beta-D-manno-Heptose 1,7-bisphosphate + H2O <=> D-glycero-beta-D-manno-Heptose 1-phosphate + Orthophosphate (R05647, EC 3.1.3.82). Catalysed by D-glycero-D-manno-heptose 1,7-bisphosphate phosphatase: CFNIH1_10680.
(4) D-glycero-beta-D-manno-Heptose 1-phosphate <=> ADP-D-glycero-beta-D-manno-heptose. ATP + D-glycero-beta-D-manno-Heptose 1-phosphate <=> Diphosphate + ADP-D-glycero-beta-D-manno-heptose (R05644, EC 2.7.7.70). Catalysed by D-beta-D-heptose 7-phosphate kinase / D-beta-D-heptose 1-phosphate adenosyltransferase: CFNIH1_02460.
(5) ADP-D-glycero-beta-D-manno-heptose <=> ADP-L-glycero-beta-D-manno-heptose (R05176, EC 5.1.3.20). Catalysed by ADP-L-glycero-D-manno-heptose 6-epimerase: rfaD (CFNIH1_05710).

Reaction sequence 43:
(1) L-Aspartate <=> Iminoaspartate. L-Aspartate + Oxygen <=> Iminoaspartate + Hydrogen peroxide (R00481, EC 1.4.3.16). Catalysed by L-aspartate oxidase: CFNIH1_24275.
(2) Iminoaspartate <=> Quinolinate. Quinolinate + 2 H2O + Orthophosphate <=> Iminoaspartate + Glycerone phosphate (R04292, EC 2.5.1.72). Catalysed by quinolinate synthase: CFNIH1_13870.
(3) Quinolinate <=> Nicotinate D-ribonucleotide. Nicotinate D-ribonucleotide + Diphosphate + CO2 <=> Quinolinate + 5-Phospho-alpha-D-ribose 1-diphosphate (R03348, EC 2.4.2.19). Catalysed by nicotinate-nucleotide pyrophosphorylase (carboxylating): CFNIH1_10240.
(4) Nicotinate D-ribonucleotide <=> Deamino-NAD+. ATP + Nicotinate D-ribonucleotide <=> Diphosphate + Deamino-NAD+ (R03005, EC 2.7.7.1, 2.7.7.18). Catalysed by nicotinate-nucleotide adenylyltransferase: CFNIH1_13360; HTH-type transcriptional regulator, transcriptional repressor of NAD biosynthesis genes: CFNIH1_09665.
(5) Deamino-NAD+ <=> NAD+. ATP + Deamino-NAD+ + Ammonia <=> AMP + Diphosphate + NAD+ (R00189, EC 6.3.1.5). Catalysed by NAD+ synthase: nadE (CFNIH1_16520).

Reaction sequence 44:
(1) L-Valine <=> 3-Methyl-2-oxobutanoic acid. Reaction R01214 (CFNIH1_04005), as in step 5 of reaction sequence 7.
(2) 3-Methyl-2-oxobutanoic acid <=> 2-Dehydropantoate. 5,10-Methylenetetrahydrofolate + 3-Methyl-2-oxobutanoic acid + H2O <=> Tetrahydrofolate + 2-Dehydropantoate (R01226, EC 2.1.2.11). Catalysed by 3-methyl-2-oxobutanoate hydroxymethyltransferase: panB (CFNIH1_10395).
(3) 2-Dehydropantoate <=> (R)-Pantoate. (R)-Pantoate + NADP+ <=> 2-Dehydropantoate + NADPH + H+ (R02472, EC 1.1.1.169). Catalysed by 2-dehydropantoate 2-reductase: CFNIH1_12240.
(4) New starting compound: L-Aspartate <=> beta-Alanine. L-Aspartate <=> beta-Alanine + CO2 (R00489, EC 4.1.1.11). Catalysed by aspartate 1-decarboxylase: CFNIH1_10385.
(5) (R)-Pantoate + beta-Alanine <=> Pantothenate. ATP + (R)-Pantoate + beta-Alanine <=> AMP + Diphosphate + Pantothenate (R02473, EC 6.3.2.1). Catalysed by pantoate--beta-alanine ligase: panC (CFNIH1_10390).

Reaction sequence 45:
(1) Pantothenate <=> D-4'-Phosphopantothenate. ATP + Pantothenate <=> ADP + D-4'-Phosphopantothenate (R03018, EC 2.7.1.33). Catalysed by type I pantothenate kinase: CFNIH1_07470.
(2) D-4'-Phosphopantothenate <=> (R)-4'-Phosphopantothenoyl-L-cysteine. CTP + D-4'-Phosphopantothenate + L-Cysteine <=> CMP + Diphosphate + (R)-4'-Phosphopantothenoyl-L-cysteine (R04231, EC 6.3.2.5). Catalysed by phosphopantothenoylcysteine decarboxylase / phosphopantothenate---cysteine ligase: CFNIH1_05800.
(3) (R)-4'-Phosphopantothenoyl-L-cysteine <=> Pantetheine 4'-phosphate. (R)-4'-Phosphopantothenoyl-L-cysteine <=> Pantetheine 4'-phosphate + CO2 (R03269, EC 4.1.1.36). Catalysed by phosphopantothenoylcysteine decarboxylase / phosphopantothenate---cysteine ligase: CFNIH1_05800.
(4) Pantetheine 4'-phosphate <=> Dephospho-CoA. ATP + Pantetheine 4'-phosphate <=> Diphosphate + Dephospho-CoA (R03035, EC 2.7.7.3). Catalysed by pantetheine-phosphate adenylyltransferase: coaD (CFNIH1_05775).
(5) Dephospho-CoA <=> CoA. ATP + Dephospho-CoA <=> ADP + CoA (R00130, EC 2.7.1.24). Catalysed by dephospho-CoA kinase: coaE (CFNIH1_10215).

Reaction sequence 46:
(1) Pimeloyl-[acyl-carrier protein] <=> 8-Amino-7-oxononanoate. Pimeloyl-[acyl-carrier protein] + L-Alanine <=> 8-Amino-7-oxononanoate + Acyl-carrier protein + CO2 (R10124, EC 2.3.1.47). Catalysed by 8-amino-7-oxononanoate synthase: CFNIH1_14005.
(2) New starting compound: Pimeloyl-CoA <=> 8-Amino-7-oxononanoate. Pimeloyl-CoA + L-Alanine <=> 8-Amino-7-oxononanoate + CoA + CO2 (R03210, EC 2.3.1.47). Catalysed by 8-amino-7-oxononanoate synthase: CFNIH1_14005.
(3) 8-Amino-7-oxononanoate <=> 7,8-Diaminononanoate. S-Adenosyl-L-methionine + 8-Amino-7-oxononanoate <=> S-Adenosyl-4-methylthio-2-oxobutanoate + 7,8-Diaminononanoate (R03231, EC 2.6.1.62). Catalysed by adenosylmethionine---8-amino-7-oxononanoate aminotransferase: CFNIH1_13995.
(4) 7,8-Diaminononanoate <=> Dethiobiotin. ATP + 7,8-Diaminononanoate + CO2 <=> ADP + Orthophosphate + Dethiobiotin (R03182, EC 6.3.3.3). Catalysed by dethiobiotin synthetase: bioD (CFNIH1_14015), CFNIH1_17540.
(5) Dethiobiotin <=> Biotin. Dethiobiotin + Sulfur donor + 2 S-Adenosyl-L-methionine + 2 e- + 2 H+ <=> Biotin + 2 L-Methionine + 2 5'-Deoxyadenosine (R01078, EC 2.8.1.6). Catalysed by biotin synthase: CFNIH1_14000.

Reaction sequence 47:
(1) Ascorbate <=> L-Ascorbate 6-phosphate. Protein N(pi)-phospho-L-histidine + Ascorbate <=> Protein histidine + L-Ascorbate 6-phosphate (R07671, EC 2.7.1.194). Catalysed by ascorbate PTS system EIIA or EIIAB component: CFNIH1_08605; ascorbate PTS system EIIB component: CFNIH1_08600; ascorbate PTS system EIIC component: CFNIH1_08595.
(2) L-Ascorbate 6-phosphate <=> 3-Dehydro-L-gulonate 6-phosphate. L-Ascorbate 6-phosphate + H2O <=> 3-Dehydro-L-gulonate 6-phosphate (R07677, EC 3.1.1.-). Catalysed by L-ascorbate 6-phosphate lactonase: CFNIH1_08590.
(3) 3-Dehydro-L-gulonate 6-phosphate <=> L-Xylulose 5-phosphate. 3-Dehydro-L-gulonate 6-phosphate + H+ <=> L-Xylulose 5-phosphate + CO2 (R07125, EC 4.1.1.85). Catalysed by 3-dehydro-L-gulonate-6-phosphate decarboxylase: sgbH (CFNIH1_05515), ulaD (CFNIH1_08610).
(4) L-Xylulose 5-phosphate <=> L-Ribulose 5-phosphate. L-Ribulose 5-phosphate <=> L-Xylulose 5-phosphate (R03244, EC 5.1.3.22). Catalysed by L-ribulose-5-phosphate 3-epimerase: CFNIH1_05520, CFNIH1_08615.
(5) L-Ribulose 5-phosphate <=> D-Xylulose 5-phosphate (R05850, EC 5.1.3.4). Catalysed by L-ribulose-5-phosphate 4-epimerase: araD (CFNIH1_05525), araD (CFNIH1_08620), araD (CFNIH1_10015).

Reaction sequence 48:
(1) Nitrate <=> Nitrite. Nitrite + Acceptor + H2O <=> Nitrate + Reduced acceptor (R00798, EC 1.7.99.-). Catalysed by nitrate reductase / nitrite oxidoreductase, alpha subunit: narZ (CFNIH1_17975), narZ (CFNIH1_19445); nitrate reductase / nitrite oxidoreductase, beta subunit: narH (CFNIH1_17980), narH (CFNIH1_19440); nitrate reductase gamma subunit: narI (CFNIH1_17990), narI (CFNIH1_19430); nitrate reductase (cytochrome): CFNIH1_22640; nitrate reductase (cytochrome), electron transfer subunit: napB (CFNIH1_22625). Alternatively: Nitrate + Hydroquinone <=> Nitrite + Quinone + H2O (R09497, EC 1.7.5.1). Catalysed by nitrate reductase / nitrite oxidoreductase, alpha subunit: narZ; nitrate reductase / nitrite oxidoreductase, beta subunit: narH; nitrate reductase gamma subunit: narI. Alternatively: 2 Ferrocytochrome + Nitrate <=> 2 Ferricytochrome + Nitrite + H2O (R03071, EC 1.9.6.1). Catalysed by nitrate reductase (cytochrome): CFNIH1_22640.
(2) Nitrite <=> Ammonia. Ammonia + 3 NAD+ + 2 H2O <=> Nitrite + 3 NADH + 3 H+ (R00787, EC 1.7.1.15). Catalysed by nitrite reductase (NADH) large subunit: CFNIH1_04565; nitrite reductase (NADH) small subunit: nirD (CFNIH1_04570). Alternatively: Ammonia + 2 H2O + 6 Ferricytochrome c <=> Nitrite + 6 Ferrocytochrome c + 6 H+ (R05712, EC 1.7.2.2). Catalysed by nitrite reductase (cytochrome c-552): nrfA (CFNIH1_08020).

Reaction sequence 49:
(1) D-Galacturonate <=> D-Tagaturonate (R01983, EC 5.3.1.12). Catalysed by glucuronate isomerase: CFNIH1_02725.
(2) D-Tagaturonate <=> D-Altronate. D-Altronate + NAD+ <=> D-Tagaturonate + NADH + H+ (R02555, EC 1.1.1.58). Catalysed by tagaturonate reductase: CFNIH1_09445, CFNIH1_17730.
(3) D-Altronate <=> 2-Dehydro-3-deoxy-D-gluconate. D-Altronate <=> 2-Dehydro-3-deoxy-D-gluconate + H2O (R01540, EC 4.2.1.7). Catalysed by altronate hydrolase: CFNIH1_02720; altronate dehydratase small subunit: CFNIH1_07255; altronate dehydratase large subunit: CFNIH1_07250.
(4) 2-Dehydro-3-deoxy-D-gluconate <=> 2-Dehydro-3-deoxy-6-phospho-D-gluconate. Reaction R01541 (CFNIH1_05255, CFNIH1_05385), as in step 4 of reaction sequence 41.
(5) 2-Dehydro-3-deoxy-6-phospho-D-gluconate <=> Pyruvate + D-Glyceraldehyde 3-phosphate. Reaction R05605 (CFNIH1_20405, CFNIH1_06335), as in step 5 of reaction sequence 41.

Reaction sequence 50:
(1) L-Arginine <=> N2-Succinyl-L-arginine. Succinyl-CoA + L-Arginine <=> CoA + N2-Succinyl-L-arginine (R00832, EC 2.3.1.109). Catalysed by arginine N-succinyltransferase: CFNIH1_16480.
(2) N2-Succinyl-L-arginine <=> N2-Succinyl-L-ornithine. N2-Succinyl-L-arginine + 2 H2O <=> N2-Succinyl-L-ornithine + CO2 + 2 Ammonia (R04189, EC 3.5.3.23). Catalysed by succinylarginine dihydrolase: CFNIH1_16490.
(3) N2-Succinyl-L-ornithine <=> N-Succinyl-L-glutamate 5-semialdehyde. N2-Succinyl-L-ornithine + 2-Oxoglutarate <=> N-Succinyl-L-glutamate 5-semialdehyde + L-Glutamate (R04217, EC 2.6.1.81). Catalysed by succinylornithine aminotransferase: CFNIH1_16475.
(4) N-Succinyl-L-glutamate 5-semialdehyde <=> N-Succinyl-L-glutamate. N-Succinyl-L-glutamate 5-semialdehyde + NAD+ + H2O <=> N-Succinyl-L-glutamate + NADH + H+ (R05049, EC 1.2.1.71). Catalysed by succinylglutamic semialdehyde dehydrogenase: astD (CFNIH1_16485).
(5) N-Succinyl-L-glutamate <=> L-Glutamate. N-Succinyl-L-glutamate + H2O <=> L-Glutamate + Succinate (R00411, EC 3.5.1.96). Catalysed by succinylglutamate desuccinylase: CFNIH1_16495.

Reaction sequence 51:
(1) GTP <=> (8S)-3',8-Cyclo-7,8-dihydroguanosine 5'-triphosphate. GTP + S-Adenosyl-L-methionine + Reduced acceptor <=> (8S)-3',8-Cyclo-7,8-dihydroguanosine 5'-triphosphate + 5'-Deoxyadenosine + L-Methionine + Acceptor (R09394, EC 4.1.99.22). Catalysed by GTP 3',8-cyclase: moaA (CFNIH1_14030).
(2) (8S)-3',8-Cyclo-7,8-dihydroguanosine 5'-triphosphate <=> Precursor Z. (8S)-3',8-Cyclo-7,8-dihydroguanosine 5'-triphosphate + H2O <=> Precursor Z + Diphosphate (R11372, EC 4.6.1.17). Catalysed by cyclic pyranopterin monophosphate synthase: moaC (CFNIH1_14040).
(3) Precursor Z <=> Molybdopterin. Precursor Z + 2 Thiocarboxy-[sulfur-carrier protein] <=> Molybdopterin + 2 Sulfur-carrier protein (R09395, EC 2.8.1.12). Catalysed by molybdopterin synthase catalytic subunit: moaE (CFNIH1_14050).
(4) Molybdopterin <=> Adenylated molybdopterin. ATP + Molybdopterin <=> Diphosphate + Adenylated molybdopterin (R09726, EC 2.7.7.75). Catalysed by molybdopterin adenylyltransferase: CFNIH1_14035; molybdopterin adenylyltransferase: mogA (CFNIH1_09765).
(5) Adenylated molybdopterin <=> Molybdoenzyme molybdenum cofactor. Adenylated molybdopterin + Molybdate <=> Molybdoenzyme molybdenum cofactor + AMP + H2O (R09735, EC 2.10.1.1). Catalysed by molybdopterin molybdotransferase: CFNIH1_14265.

Reaction sequence 52:
(1) IMP <=> N6-(1,2-Dicarboxyethyl)-AMP. GTP + IMP + L-Aspartate <=> GDP + Orthophosphate + N6-(1,2-Dicarboxyethyl)-AMP (R01135, EC 6.3.4.4). Catalysed by adenylosuccinate synthase: CFNIH1_08545.
(2) N6-(1,2-Dicarboxyethyl)-AMP <=> AMP. N6-(1,2-Dicarboxyethyl)-AMP <=> Fumarate + AMP (R01083, EC 4.3.2.2). Catalysed by adenylosuccinate lyase: CFNIH1_15790.
(3) AMP <=> ADP. ATP + AMP <=> 2 ADP (R00127, EC 2.7.4.3). Catalysed by adenylate kinase: adk (CFNIH1_12530).
(4) ADP <=> ATP. ATP + NDP <=> ADP + Nucleoside triphosphate (R00331, EC 2.7.4.6). Catalysed by nucleoside-diphosphate kinase: CFNIH1_23965.

Reaction sequence 53:
(1) D-Ribulose 5-phosphate <=> D-Arabinose 5-phosphate. D-Arabinose 5-phosphate <=> D-Ribulose 5-phosphate (R01530, EC 5.3.1.13). Catalysed by arabinose-5-phosphate isomerase: CFNIH1_03235.
(2) D-Arabinose 5-phosphate <=> 3-Deoxy-D-manno-octulosonate 8-phosphate. 3-Deoxy-D-manno-octulosonate 8-phosphate + Orthophosphate <=> Phosphoenolpyruvate + D-Arabinose 5-phosphate + H2O (R03254, EC 2.5.1.55). Catalysed by 2-dehydro-3-deoxyphosphooctonate aldolase (KDO 8-P synthase): CFNIH1_19510.
(3) 3-Deoxy-D-manno-octulosonate 8-phosphate <=> 3-Deoxy-D-manno-octulosonate. 3-Deoxy-D-manno-octulosonate 8-phosphate + H2O <=> 3-Deoxy-D-manno-octulosonate + Orthophosphate (R03350, EC 3.1.3.45). Catalysed by 3-deoxy-D-manno-octulosonate 8-phosphate phosphatase (KDO 8-P phosphatase): CFNIH1_03240.
(4) 3-Deoxy-D-manno-octulosonate <=> CMP-3-deoxy-D-manno-octulosonate. CTP + 3-Deoxy-D-manno-octulosonate <=> Diphosphate + CMP-3-deoxy-D-manno-octulosonate (R03351, EC 2.7.7.38). Catalysed by 3-deoxy-manno-octulosonate cytidylyltransferase (CMP-KDO synthetase): CFNIH1_14615.

Reaction sequence 54 (genes listed for only part of it):
(1) L-Histidine <=> Urocanate. L-Histidine <=> Urocanate + Ammonia (R01168, EC 4.3.1.3). Catalysed by histidine ammonia-lyase: CFNIH1_13985.
(2) Urocanate <=> 4-Imidazolone-5-propanoate. 4-Imidazolone-5-propanoate <=> Urocanate + H2O (R02914, EC 4.2.1.49). Catalysed by urocanate hydratase: CFNIH1_13980.
(3) 4-Imidazolone-5-propanoate <=> N-Formimino-L-glutamate. 4-Imidazolone-5-propanoate + H2O <=> N-Formimino-L-glutamate (R02288, EC 3.5.2.7). Catalysed by imidazolonepropionase: CFNIH1_13965.
(4) N-Formimino-L-glutamate <=> N-Formyl-L-glutamate. Reaction R02286. No gene is listed for this step.
(5) N-Formyl-L-glutamate <=> L-Glutamate. Reaction R00525. No gene is listed for this step.
* Alternative to steps 4-5: N-Formimino-L-glutamate <=> L-Glutamate. N-Formimino-L-glutamate + H2O <=> L-Glutamate + Formamide (R02285, EC 3.5.3.8). Catalysed by formiminoglutamase: CFNIH1_13970.

Reaction sequence 55:
(1) Sulfate <=> Adenylyl sulfate. ATP + Sulfate <=> Diphosphate + Adenylyl sulfate (R00529, EC 2.7.7.4). Catalysed by sulfate adenylyltransferase subunit 1: cysN (CFNIH1_00780); sulfate adenylyltransferase subunit 2: CFNIH1_00785.
(2) Adenylyl sulfate <=> 3'-Phosphoadenylyl sulfate. ATP + Adenylyl sulfate <=> ADP + 3'-Phosphoadenylyl sulfate (R00509, EC 2.7.1.25). Catalysed by adenylylsulfate kinase: CFNIH1_00775.

The pathway described above: Metabolic pathways - Citrobacter freundii CFNIH1
KEGG pathway cfd01100
